iBM3063 (saranicolesousa/S4WC): Aromatic Acid Breakdown
Organism: Homo sapiens
4 reactions and 1 gene.
The model file names no subsystems; reactions are grouped by the subsystem or pathway that their identifiers have in BiGG, VMH, KEGG or MetaCyc, so a group may be only a fragment of its pathway.

reaction | equation | compartment | EC | gene rule | PMID
4HALDD: 4-Hydroxyphenylacetaldehyde:NAD+ oxidoreductase | H2O + NAD + 4-hydroxyphenylacetaldehyde -> H+ + NADH + 4-hydroxyphenyl acetate | cytosol | 1.2.1.5, 1.2.1.29, 1.2.1.53 | EGR2 | -
4HALDDm: 4-Hydroxyphenylacetaldehyde:NAD+ oxidoreductase | H2O + NAD + 4-hydroxyphenylacetaldehyde -> H+ + NADH + 4-hydroxyphenylacetate | mitochondrion | 1.2.1.5, 1.2.1.29, 1.2.1.53 | EGR2 | -
34DHALDD: 3,4-Dihydroxyphenylacetaldehyde:NAD+ oxidoreductase | H2O + NAD + 3,4-dihydroxyphenylacetaldehyde -> H+ + NADH + 3,4-dihydroxyphenylacetate | cytosol | 1.2.1.5, 1.2.1.29 | EGR2 | -
34DHALDDm: 3,4-Dihydroxyphenylacetaldehyde:NAD+ oxidoreductase | H2O + NAD + 3,4-dihydroxyphenylacetaldehyde -> H+ + NADH + 3,4-dihydroxyphenylacetate | mitochondrion | 1.2.1.5, 1.2.1.29 | EGR2 | -